AGORA2 Lactobacillus gasseri SV 16A US: Purine synthesis
Organism: Lactobacillus gasseri SV 16A US
7 reactions and 3 genes.
Reactions are grouped by the subsystem they have in other AGORA2 strains.

reaction | equation | compartment | EC | gene rule | PMID
ADSL1r: adenylsuccinate lyase | N6-(1,2-Dicarboxyethyl)-AMP ⇌ AMP + Fumarate | cytoplasm | 4.3.2.2 | WP_003647742.1 or HMPREF5175_RS05730 or WP_003647742.1 or HMPREF5175_RS05730 | -
ADSL2r: adenylosuccinate lyase | (S)-2-[5-Amino-1-(5-phospho-D-ribosyl)imidazole-4-carboxamido]succinate ⇌ 5-Amino-1-(5-Phospho-D-ribosyl)imidazole-4-carboxamide + Fumarate | cytoplasm | 4.3.2.2 | WP_003647742.1 or HMPREF5175_RS05730 or WP_003647742.1 or HMPREF5175_RS05730 | -
GLUPRT: Glutamine Phosphoribosyldiphosphate Amidotransferase | L-glutamine + H2O + 5-Phospho-alpha-D-ribose 1-diphosphate → L-glutamate + Diphosphate + 5-Phospho-beta-D-ribosylamine | cytoplasm | 2.4.2.14 | - | -
PRAGS: phosphoribosylglycinamide synthetase | ATP + Glycine + 5-Phospho-beta-D-ribosylamine → ADP + N1-(5-Phospho-D-ribosyl)glycinamide + H+ + phosphate | cytoplasm | 6.3.4.13 | - | -
GART: GAR transformylase-T | ATP + Formate + N1-(5-Phospho-D-ribosyl)glycinamide → ADP + N2-Formyl-N1-(5-phospho-D-ribosyl)glycinamide + H+ + phosphate | cytoplasm | 2.1.2.- | - | -
PRFGS: Phosphoribosylformylglycinamidine Synthase | ATP + N2-Formyl-N1-(5-phospho-D-ribosyl)glycinamide + L-glutamine + H2O → ADP + 2-(Formamido)-N1-(5-phospho-D-ribosyl)acetamidine + L-glutamate + H+ + phosphate | cytoplasm | 6.3.5.3 | - | -
PRAIS: phosphoribosylaminoimidazole synthase | ATP + 2-(Formamido)-N1-(5-phospho-D-ribosyl)acetamidine → ADP + 5-amino-1-(5-phospho-D-ribosyl)imidazole + 2 H+ + phosphate | cytoplasm | 6.3.3.1 | 575604.3.1145_11.peg | -